Chlamydia_trachomatis_D/UW-3/CX_SEED_model (yw595/SEED), a genome-scale metabolic model of Chlamydia trachomatis: subsystems with one or two reactions
The model file names no subsystems; reactions are grouped by the subsystem or pathway that their identifiers have in BiGG, VMH, KEGG or MetaCyc, so a group may be only a fragment of its pathway.

Branched-Chain Amino Acid Biosynthesis
- H2O + NAD + L-Valine <=> NADH + NH3 + H+ + 3-Methyl-2-oxobutanoate in the cytosol. L-Valine:NAD+ oxidoreductase(deaminating) (EC 1.4.1.9), encoded by peg.790.
- H2O + NAD + L-Isoleucine <=> NADH + NH3 + H+ + 3MOP in the cytosol. L-Isoleucine:NAD+ oxidoreductase(deaminating) (EC 1.4.1.9), encoded by peg.790.

Sialic Acid Metabolism
- Acetyl-CoA + D-Glucosamine1-phosphate => CoA + H+ + N-Acetyl-D-glucosamine1-phosphate in the cytosol. Acetyl-CoA:D-glucosamine-1-phosphate N-acetyltransferase (EC 2.3.1.4), encoded by peg.644.
- D-Glucosamine1-phosphate <=> D-Glucosamine phosphate in the cytosol. D-Glucosamine 1-phosphate 1,6-phosphomutase (EC 5.4.2.2), encoded by peg.834.

Coenzyme A Biosynthesis
- ATP + Dephospho-CoA => ADP + CoA in the cytosol. ATP:dephospho-CoA 3'-phosphotransferase (EC 2.7.1.24), encoded by peg.504.

Threonine and Homoserine Biosynthesis
- ATP + L-Aspartate + H+ <=> ADP + 4-Phospho-L-aspartate in the cytosol. ATP:L-aspartate 4-phosphotransferase (EC 2.7.2.4), encoded by peg.369.
- NADPH + 4-Phospho-L-aspartate => NADP + Phosphate + L-Aspartate4-semialdehyde in the cytosol. L-Aspartate-4-semialdehyde:NADP+ oxidoreductase (phosphorylating) (EC 1.2.1.11), encoded by peg.370.

One-carbon metabolism by tetrahydropterines
- ATP + 5-Formyltetrahydrofolate => ADP + Phosphate + 5-10-Methenyltetrahydrofolate in the cytosol. 5-Formyltetrahydrofolate cyclo-ligase (ADP-forming) (EC 6.3.3.2), encoded by peg.665.

Sucrose Metabolism
- ATP + Glucose-1-phosphate <=> PPi + ADPglucose in the cytosol. ATP:alpha-D-glucose-1-phosphate adenyltransferase (EC 2.7.7.27), encoded by peg.501.

Methicillin resistance in Staphylococci
- ATP + meso-2,6-Diaminopimelate + UDP-N-acetylmuramoyl-L-alanyl-D-glutamate => ADP + Phosphate + H+ + UDP-N-acetylmuramoyl-L-alanyl-D-gamma-glutamyl-meso-2-6-diaminopimelate in the cytosol. UDP-N-acetylmuramoyl-L-alanyl-D-glutamate:meso-2,6- (EC 6.3.2.13), encoded by peg.272.

Glycerol and Glycerol-3-phosphate Uptake and Utilization
- NADP + Glycerol-3-phosphate <=> NADPH + H+ + Glycerone-phosphate in the cytosol. sn-Glycerol-3-phosphate:NADP+ 2-oxidoreductase (EC 1.1.1.94), encoded by peg.731.
- NAD + Glycerol-3-phosphate <=> NADH + H+ + Glycerone-phosphate in the cytosol. sn-Glycerol-3-phosphate:NAD+ 2-oxidoreductase (EC 1.1.1.8), encoded by peg.731.

D-ribose utilization
- ribose-5-phosphate <=> D-Ribulose5-phosphate in the cytosol. D-Ribose-5-phosphate ketol-isomerase (EC 5.3.1.6), encoded by peg.215.

Carotenoids
- Isopentenyldiphosphate + DMAPP => PPi + Geranyldiphosphate in the cytosol. Dimethylallyl-diphosphate:isopentenyl-diphosphate (EC 2.5.1.10), encoded by peg.643.
- Isopentenyldiphosphate + Geranyldiphosphate => PPi + Farnesyldiphosphate in the cytosol. Geranyl-diphosphate:isopentenyl-diphosphate geranyltrans-transferase (EC 2.5.1.10), encoded by peg.643.

Lipoic acid metabolism
- ATP + H+ + Lipoate <=> PPi + Lipoyl-AMP in the cytosol. ATP:lipoate adenylyltransferase (EC 2.7.7.63), encoded by peg.288.

aerobic respiration I (cytochrome c)
- Succinate + Ubiquinone-8 <=> Fumarate + Ubiquinol-8 in the cytosol. succinate dehydrogenase (irreversible) (EC 1.3.99.1), encoded by peg.604 and peg.605 and peg.606 and peg.607.

Pyridoxin (Vitamin B6) Biosynthesis
- H2O + NAD + D-Erythrose4-phosphate <=> NADH + 2 H+ + 4-Phosphoerythronate in the cytosol. D-erythrose 4-phosphate:NAD+ oxidoreductase (EC 1.2.1.72), encoded by peg.518.

Lysine degradation
- L-Lysine + H+ => CO2 + Cadaverine in the cytosol. L-Lysine carboxy-lyase (EC 4.1.1.18), encoded by peg.380.
- 2-Oxo-6-aminocaproate => H2O + H+ + delta1-Piperideine-2-carboxylate in the cytosol. 6-Amino-2-oxohexanoate cyclation, spontaneous (no gene).

Nudix proteins (nucleoside triphosphate hydrolases)
- H2O + dUTP => PPi + dUMP in the cytosol. dUTP nucleotidohydrolase (EC 3.6.1.23), encoded by peg.295.

ophiobolin F biosynthesis
- Isopentenyldiphosphate + Geranylgeranyl diphosphate => PPi + pendp in the cytosol. GGTT (EC 2.5.1.81), encoded by peg.643.

Calvin-Benson cycle
- Sedoheptulose 1,7-bisphosphate <=> Glycerone-phosphate + D-Erythrose4-phosphate in the cytosol. Sedoheptulose 1,7-bisphosphate D-glyceraldehyde-3-phosphate-lyase (EC 4.1.2.13), encoded by peg.217.

Serine-glyoxylate cycle
- H2O + 5-10-Methenyltetrahydrofolate <=> H+ + 10-Formyltetrahydrofolate in the cytosol. 5,10-Methenyltetrahydrofolate 5-hydrolase(decyclizing) (EC 6.3.4.3), encoded by peg.79.

Polyamine Metabolism
- L-Arginine + H+ => CO2 + Agmatine in the cytosol. L-Arginine carboxy-lyase (EC 4.1.1.19), encoded by peg.380.

Menaquinone and Phylloquinone Biosynthesis
- S-Adenosyl-L-methionine + Demethylphylloquinone => S-Adenosyl-homocysteine + H+ + Vitamin K1 in the cytosol. rxn04674 (EC 2.1.1.-), encoded by peg.438.

Glutathione metabolism
- H2O + Cys-Gly <=> Glycine + L-Cysteine in the cytosol. membrane alanyl aminopeptidase (EC 3.4.11.2), encoded by (peg.46) or (peg.871).

tRNA processing
- Uracil + ribose-5-phosphate <=> H2O + Pseudouridine 5'-phosphate in the cytosol. Uracil hydro-lyase (adding D-ribose 5-phosphate) (EC 4.2.1.70), encoded by (peg.107 and peg.675 and peg.740) or (peg.474 and peg.95).

Terpenoid backbone biosynthesis
- Isopentenyldiphosphate + Farnesyldiphosphate => PPi + Geranylgeranyl diphosphate in the cytosol. trans,trans-Farnesyl-diphosphate:isopentenyl-diphosphate (EC 2.5.1.29), encoded by peg.643.

Leucine Degradation and HMG-CoA Metabolism
- H2O + NAD + L-Leucine <=> NADH + NH3 + H+ + 4MOP in the cytosol. L-leucine:NAD+ oxidoreductase(deaminating) (EC 1.4.1.9), encoded by peg.790.

Fatty acid biosynthesis
- CoA + hexadecanoyl-acp <=> Palmitoyl-CoA + ACP in the cytosol. hexadecanoyl-ACP:[acyl-carrier-protein] transferase (EC 2.3.1.2), encoded by peg.241.

Pyruvate metabolism I: anaplerotic reactions, PEP
- ATP + Pyruvate <=> ADP + Phosphoenolpyruvate in the cytosol. ATP:pyruvate O2-phosphotransferase (EC 2.7.1.40), encoded by peg.337.
- Oxaloacetate + GTP + H+ => CO2 + GDP + Phosphoenolpyruvate in the cytosol. GTP:oxaloacetate carboxy-lyase (transphosphorylating) (EC 4.1.1.32), encoded by peg.727.

Glu-tRNA(Gln) transamidation
- ATP + L-Glutamate + H+ + tRNA-Glu => PPi + AMP + L-Glutamyl-tRNA-Glu in the cytosol. L-Glutamate:tRNA(Glu) ligase (AMP-forming) (EC 6.1.1.24), encoded by peg.456.

Glutamine, Glutamate, Aspartate and Asparagine Biosynthesis
- 2-Oxoglutarate + L-Aspartate <=> L-Glutamate + Oxaloacetate in the cytosol. L-Aspartate:2-oxoglutarate aminotransferase (EC 2.6.1.1), encoded by peg.652.

Glycolate, glyoxylate interconversions
- H2O + 2-Phosphoglycolate => Phosphate + H+ + Glycolate in the cytosol. 2-Phosphoglycolate phosphohydrolase (EC 3.1.3.18), encoded by peg.475.

(aminomethyl)phosphonate degradation
- H2O + PPi => 2 Phosphate + 2 H+ in the cytosol. Pyrophosphate phosphohydrolase (EC 3.6.1.1), encoded by peg.789.

Entner-Doudoroff Pathway
- H2O + 6-phospho-D-glucono-1-5-lactone <=> H+ + 6-Phospho-D-gluconate in the cytosol. 6-Phospho-D-glucono-1,5-lactone lactonohydrolase (EC 3.1.1.31), encoded by peg.188.

Phenylalanine, tyrosine and tryptophan biosynthesis
- Chorismate => Prephenate in the cytosol. Chorismate pyruvatemutase (EC 5.4.99.5), encoded by peg.389.

Biotin biosynthesis
- PPi + Biotinyl-5-AMP => ATP + H+ + BIOT in the cytosol. Biotin:CoA ligase (AMP-forming) (EC 6.2.1.11), encoded by (peg.35) or (peg.742).

D-Alanine metabolism
- L-Alanine <=> D-Alanine in the cytosol. L-Alanine racemase (EC 5.1.1.1), encoded by AUTOCOMPLETION.
- ATP + 2 D-Alanine => ADP + Phosphate + H+ + Ala-Ala in the cytosol. D-AlanineD-Alanine ligase (ADP-forming) (EC 6.3.2.4), encoded by peg.779.

superpathway of phospholipid biosynthesis I (bacteria)
- Glycerol-3-phosphate + strcoa => CoA + 1-octadecanoyl-sn-glycerol 3-phosphate in the cytosol. stearoyl-glycerol-3-phosphate O-acyltransferase (EC 2.3.1.15), encoded by (peg.825) or (peg.829).

Valine, leucine and isoleucine biosynthesis
- H+ + 2-isopropyl-3-oxosuccinate => CO2 + 4MOP in the cytosol. 2-Oxo-4-methyl-3-carboxypentanoate decarboxylation, spontaneous (no gene).

Arginine and proline metabolism
- L-Glutamate5-semialdehyde => H2O + H+ + 1-Pyrroline-5-carboxylate in the cytosol. L-glutamate 5-semialdehyde dehydratase (spontaneous), spontaneous (no gene).
- H2O + Agmatine <=> Urea + Putrescine in the cytosol. Agmatine amidinohydrolase (EC 3.5.3.11), encoded by AUTOCOMPLETION.

Vitamin B6 metabolism
- H+ + 2-Amino-3-oxo-4-phosphonooxybutyrate => CO2 + 3-Amino-2-oxopropyl phosphate in the cytosol. rxn05116, spontaneous (no gene).
- L-Glutamine + Glyceraldehyde3-phosphate + D-Ribulose5-phosphate => 3 H2O + Phosphate + Pyridoxal phosphate + L-Glutamate + 2 H+ in the cytosol. rxn05144, encoded by AUTOCOMPLETION.

Nitrogen metabolism
- 2 H+ + Carbamate <=> CO2 + NH3 in the cytosol. carbamate hydro-lyase (EC 4.2.1.104), spontaneous (no gene).
- H+ + H2CO3 <=> H2O + CO2 in the cytosol. Carbonic acid hydro-lyase (EC 4.2.1.1), encoded by AUTOCOMPLETION.

aminopropanol phosphate biosynthesis II
- H+ + L-2-Amino-acetoacetate => CO2 + Aminoacetone in the cytosol. L-2-amino-3-oxobutanoate decarboxylation (spontaneous), spontaneous (no gene).

Tropane, piperidine and pyridine alkaloid biosynthesis
- 2-Aminoadipate 6-semialdehyde => H2O + H+ + delta1-Piperideine-6-L-carboxylate in the cytosol. 2-Aminoadipate 6-semialdehyde (EC 1.4.1.18), spontaneous (no gene).

Lipid A-core biosynthesis (E. coli K-12)
- kdo2-lipid a + ADP-L-glycero-D-manno-heptose <=> ADP + heptosyl-kdo2-lipidA in the cytosol. heptosyltransferase I (LPS core synthesis) (EC 2.4.1.-), encoded by INITIALGAPFILLING.
- ADP-L-glycero-D-manno-heptose + heptosyl-kdo2-lipidA <=> ADP + heptosyl-heptosyl-kdo2-lipidA in the cytosol. heptosyltransferase II (LPS core synthesis) (EC 2.4.1.-), encoded by INITIALGAPFILLING.

glycerol degradation V
- Phosphoenolpyruvate + Glycerone <=> Pyruvate + Glycerone-phosphate in the cytosol. Phosphoenolpyruvate:glycerone phosphotransferase (EC 2.7.1.121), encoded by peg.342 and peg.341.

Nicotinate and nicotinamide metabolism
- ATP + NAD <=> NADP + ADP in the cytosol. ATP:NAD+ 2'-phosphotransferase (EC 2.7.1.23), encoded by AUTOCOMPLETION.
- ATP + Nicotinamide ribonucleotide <=> NAD + PPi in the cytosol. ATP:nicotinamide-nucleotide adenylyltransferase (EC 2.7.7.18), encoded by AUTOCOMPLETION.

Alanine, aspartate and glutamate metabolism
- NADP + 2 L-Glutamate <=> NADPH + 2-Oxoglutarate + L-Glutamine + H+ in the cytosol. L-Glutamate:NADP+ oxidoreductase (transaminating) (EC 1.4.1.13), encoded by AUTOCOMPLETION.
- ATP + NH3 + L-Glutamate => ADP + Phosphate + L-Glutamine + H+ in the cytosol. L-Glutamate:ammonia ligase (ADP-forming) (EC 6.3.1.2), encoded by AUTOCOMPLETION.

Pyruvate metabolism
- Acetyl-CoA + Formate <=> CoA + Pyruvate in the cytosol. Acetyl-CoA:formate C-acetyltransferase (EC 2.3.1.54), encoded by AUTOCOMPLETION.

trehalose biosynthesis I
- UDP-glucose + D-glucose-6-phosphate <=> UDP + Trehalose 6-phosphate in the cytosol. UDPglucose:D-glucose-6-phosphate 1-alpha-D-glucosyltransferase (EC 2.4.1.15), encoded by AUTOCOMPLETION.

One carbon pool by folate
- ATP + Formate + Tetrahydrofolate <=> ADP + Phosphate + 10-Formyltetrahydrofolate in the cytosol. Formate:tetrahydrofolate ligase (ADP-forming) (EC 3.5.4.9), encoded by AUTOCOMPLETION.
- NAD + 5-Methyltetrahydrofolate <=> NADH + H+ + 5-10-Methylenetetrahydrofolate in the cytosol. 5-methyltetrahydrofolate:NAD+ oxidoreductase (EC 1.5.1.20), encoded by AUTOCOMPLETION.

superpathway of (Kdo)2-lipid A biosynthesis
- D-Arabinose5-phosphate <=> D-Ribulose5-phosphate in the cytosol. D-Arabinose-5-phosphate ketol-isomerase (EC 5.3.1.13), encoded by AUTOCOMPLETION.

Riboflavin metabolism
- H2O + 5-Amino-6--5-phosphoribitylaminouracil => Phosphate + H+ + 4--1-D-Ribitylamino-5-aminouracil in the cytosol. pyrimidine phosphatase (EC 3.1.3.-), encoded by AUTOCOMPLETION.